Thiamine metabolism in Homo sapiens
Subsystem of ecModel (SysBioChalmers/EnzymeConstrained_humanModels), a genome-scale metabolic model of Homo sapiens. It holds 5 reactions and 3 genes.

reaction | equation | compartment | EC | gene rule | PMID
HMR_4204No1: (No1) | ATP [cytosol] + thiamin [cytosol] + 0.0040258 prot_Q9H3S4 [extracellular] => AMP [cytosol] + H+ [cytosol] + thiamin-PP [cytosol] | several | - | TPK1 | -
HMR_4206No1: (No1) | ATP [cytosol] + thiamin-PP [cytosol] + 0.0040258 prot_Q9H3S4 [extracellular] => ADP [cytosol] + thiamin-PPP [cytosol] | several | - | TPK1 | -
HMR_4207No1: (No1) | H2O [cytosol] + thiamin-PPP [cytosol] + 1.1574e-06 prot_Q9BU02 [extracellular] => H+ [cytosol] + Pi [cytosol] + thiamin-PP [cytosol] | several | - | THTPA | -
HMR_4208No1: (No1) | H2O [cytosol] + thiamin-PP [cytosol] + 0.0323 prot_Q9BSD7 [extracellular] => H+ [cytosol] + Pi [cytosol] + thiamin-P [cytosol] | several | - | NTPCR | -
HMR_8744No1: (No1) | H2O [mitochondria] + thiamin-PP [mitochondria] + 0.0323 prot_Q9BSD7 [extracellular] => H+ [mitochondria] + Pi [mitochondria] + thiamin-P [mitochondria] | several | - | NTPCR | -

Genes: TPK1, THTPA, NTPCR